One subsystem of EMBL GEMs Eisenbergiella tayi NML 110608, a genome-scale metabolic model of Eisenbergiella tayi NML 110608: 12 reactions and 20 genes.
The model file names no subsystems; reactions are grouped by the subsystem or pathway that their identifiers have in BiGG, VMH, KEGG or MetaCyc, so a group may be only a fragment of its pathway.

reaction | equation | compartment | EC | gene rule | PMID
Aspartate kinase | L-Aspartate + ATP ⇌ 4-Phospho-L-aspartate + ADP | cytosol | 2.7.2.4 | WP_069153773.1 | -
L-allo-threonine dehydrogenase | L-Allo-threonine + Nicotinamide adenine dinucleotide phosphate ⇌ L-2-Amino-3-oxobutanoate + H+ + Nicotinamide adenine dinucleotide phosphate - reduced | cytosol | 1.1.1.381 | WP_069152470.1 | -
Homoserine dehydrogenase (NADPH) | L-Homoserine + Nicotinamide adenine dinucleotide phosphate ⇌ L-Aspartate 4-semialdehyde + H+ + Nicotinamide adenine dinucleotide phosphate - reduced | cytosol | 1.1.1.3 | WP_069153771.1 | -
Dihydrodipicolinate synthase | L-Aspartate 4-semialdehyde + Pyruvate → 2,3-Dihydrodipicolinate + H+ + 2 H2O | cytosol | - | dapA [WP_044970340_1] or WP_069152761.1 or WP_069154790.1 | -
Dihydrodipicolinate reductase (NADPH) | 2,3-Dihydrodipicolinate + H+ + Nicotinamide adenine dinucleotide phosphate - reduced → Nicotinamide adenine dinucleotide phosphate + 2,3,4,5-Tetrahydrodipicolinate | cytosol | 1.3.1.26 | dapB [WP_044967688_1] | -
Tetrahydrodipicolinate succinylase | H2O + Succinyl-CoA + 2,3,4,5-Tetrahydrodipicolinate → Coenzyme A + N-Succinyl-2-L-amino-6-oxoheptanedioate | cytosol | 2.3.1.117 | WP_069153587.1 | -
Succinyldiaminopimelate transaminase | 2-Oxoglutarate + N-Succinyl-LL-2,6-diaminoheptanedioate ⇌ L-Glutamate + N-Succinyl-2-L-amino-6-oxoheptanedioate | cytosol | 2.6.1.17 | WP_069151147.1 or WP_069153693.1 or WP_069154795.1 | -
Succinyl-diaminopimelate desuccinylase | H2O + N-Succinyl-LL-2,6-diaminoheptanedioate → LL-2,6-Diaminoheptanedioate + Succinate | cytosol | 3.5.1.18 | WP_069151066.1 or WP_069151587.1 or WP_069154920.1 or WP_069155287.1 | -
Diaminopimelate epimerase | LL-2,6-Diaminoheptanedioate ⇌ Meso-2,6-Diaminoheptanedioate | cytosol | 5.1.1.7 | WP_009254478.1 | -
Diaminopimelate decarboxylase | Meso-2,6-Diaminoheptanedioate + H+ → CO2 + L-Lysine | cytosol | 4.1.1.20 | WP_069151752.1 or WP_069153542.1 | -
Lysine decarboxylase | H+ + L-Lysine → 1,5-Diaminopentane + CO2 | cytosol | 4.1.1.18 | WP_069155070.1 | -
Threonine synthase | H2O + O-Phospho-L-homoserine → Phosphate + L-Threonine | cytosol | 4.2.3.1 | WP_069154196.1 | -

Subsystem: Threonine and Lysine Metabolism